1496.17319.PATRIC.KEGGprot.bhi (csbl/cdifficile_diet_interactions): Valine, leucine and isoleucine biosynthesis
Organism: an organism or community that the file does not name
13 reactions and 8 genes.
The model file names no subsystems; reactions are grouped by the subsystem or pathway that their identifiers have in BiGG, VMH, KEGG or MetaCyc, so a group may be only a fragment of its pathway.
Identifiers like cdc:CD196_1884 are KEGG genes, often of other species, which seem to stand in for this genome's matching genes.

1. Dihydroxy-Acid Dehydratase (rxn27818_c), EC 4.2.1.9
   2,3-Dihydroxy-3-methylvalerate -> 3MOP + H2O  (cytosol)
   Genes: cdc:CD196_1884

2. Isopropylmalate Isomerase (rxn33015_c), EC 4.2.1.33
   3-Isopropylmalate <-> 2-Isopropylmaleate + H2O  (cytosol)
   Genes: cdf:CD630_09910 or cdf:CD630_09900

3. Isopropylmalate Isomerase (rxn27543_c), EC 4.2.1.33
   2-Isopropylmalate <-> H2O + 2-Isopropylmaleate  (cytosol)
   Genes: cdf:CD630_09910 or cdf:CD630_09900

4. (R)-2-Methylmalate Hydro-Lyase (rxn32196_c), EC 4.2.1.35
   D-Citramalate <-> H2O + Citraconate  (cytosol)
   Genes: cdf:CD630_09910 or cdf:CD630_09900

5. 2-methylmaleate hydratase (rxn33387_c)
   Citraconate + H2O <-> D-erythro-3-Methylmalate  (cytosol)
   Genes: cdf:CD630_09910 or cdf:CD630_09900

6. (2R,3S)-3-methylmalate:NAD+ oxidoreductase (rxn32091_c), EC 1.1.1.85
   NAD + D-erythro-3-Methylmalate -> NADH + CO2 + 2-Oxobutyrate  (cytosol)
   Genes: cdf:CD630_09920

7. Acetolactate Synthase (rxn27667_c), EC 2.2.1.6
   Pyruvate + H+ + 2-Oxobutyrate <-> CO2 + 2-Aceto-2-hydroxybutanoate  (cytosol)
   Genes: cdf:CD630_15660

8. (S)-2-Aceto-2-hydroxybutanoate:NADP+ oxidoreductase (isomerizing) (rxn32798_c), EC 1.1.1.86, 5.4.99.3
   2-Aceto-2-hydroxybutanoate <-> (R)-3-Hydroxy-3-methyl-2-oxopentanoate  (cytosol)
   Genes: cdc:CD196_1436

9. (R)-2,3-Dihydroxy-3-methylpentanoate:NADP+ oxidoreductase (rxn31982_c), EC 1.1.1.86
   NADP + 2,3-Dihydroxy-3-methylvalerate <-> NADPH + H+ + (R)-3-Hydroxy-3-methyl-2-oxopentanoate  (cytosol)
   Genes: cdc:CD196_1436

10. (2R,3S)-3-isopropylmalate:NAD+ oxidoreductase (rxn37956_c), EC 1.1.1.85
   NAD + 3-Isopropylmalate <-> 2-isopropyl-3-oxosuccinate + NADH + H+  (cytosol)
   Genes: cdf:CD630_09920

11. 2-Isopropylmalate Synthase (rxn30151_c), EC 2.3.3.13, 4.1.3.12
   H2O + Acetyl-CoA + 3-Methyl-2-oxobutanoate -> CoA + H+ + 2-Isopropylmalate  (cytosol)
   Genes: cdc:CD196_0862 or cdy:F3K33_10860

12. (S)-2-Acetolactate methylmutase (rxn32500_c), EC 1.1.1.86, 5.4.99.3
   (2S)-2-hydroxy-2-methyl-3-oxobutanoate <-> 2-Oxo-3-hydroxyisovalerate  (cytosol)
   Genes: cdc:CD196_1436

13. (R)-2,3-Dihydroxy-3-methylbutanoate:NADP+ oxidoreductase (rxn31783_c), EC 1.1.1.86
   NADP + 2,3-Dihydroxy-isovalerate <-> NADPH + H+ + 2-Oxo-3-hydroxyisovalerate  (cytosol)
   Genes: cdc:CD196_1436